One subsystem of The Consensus Genome-Scale Metabolic Model of Yeast (hongzhonglu/digital_cell_course), a genome-scale metabolic model of Saccharomyces cerevisiae S288C: 90 reactions and 4 genes.

reaction | equation | compartment | EC | gene rule | PMID
MIPC synthase | GDP-alpha-D-mannose + inositol-P-ceramide A (C24) -> GDP + H+ + mannosylinositol phosphorylceramide A (C24) | Golgi | 2.-.-.-, 2.4.-.- | (CSG2 and CSH1) or (CSG2 and SUR1) | 12954640, 18296751
inositolphosphotransferase (PI (1-16:0, 2-16:1) MIPC-A (C24)) | mannosylinositol phosphorylceramide A (C24) [Golgi] + 1-phosphatidyl-1D-myo-inositol (1-16:0, 2-16:1) [Golgi membrane] -> inositol phosphomannosylinositol phosphoceramide A (C24) [Golgi] + diglyceride (1-16:0, 2-16:1) [Golgi membrane] | several | 2.-.-.- | IPT1 | 18296751, 9368028
inositolphosphotransferase (PI (1-16:1, 2-16:1) MIPC-A (C24)) | mannosylinositol phosphorylceramide A (C24) [Golgi] + 1-phosphatidyl-1D-myo-inositol (1-16:1, 2-16:1) [Golgi membrane] -> inositol phosphomannosylinositol phosphoceramide A (C24) [Golgi] + diglyceride (1-16:1, 2-16:1) [Golgi membrane] | several | 2.-.-.- | IPT1 | 18296751, 9368028
inositolphosphotransferase (PI (1-18:0, 2-16:1) MIPC-A (C24)) | mannosylinositol phosphorylceramide A (C24) [Golgi] + 1-phosphatidyl-1D-myo-inositol (1-18:0, 2-16:1) [Golgi membrane] -> inositol phosphomannosylinositol phosphoceramide A (C24) [Golgi] + diglyceride (1-18:0, 2-16:1) [Golgi membrane] | several | 2.-.-.- | IPT1 | 18296751, 9368028
inositolphosphotransferase (PI (1-18:1, 2-16:1) MIPC-A (C24)) | mannosylinositol phosphorylceramide A (C24) [Golgi] + 1-phosphatidyl-1D-myo-inositol (1-18:1, 2-16:1) [Golgi membrane] -> inositol phosphomannosylinositol phosphoceramide A (C24) [Golgi] + diglyceride (1-18:1, 2-16:1) [Golgi membrane] | several | 2.-.-.- | IPT1 | 18296751, 9368028
inositolphosphotransferase (PI (1-16:0, 2-18:1) MIPC-A (C24)) | mannosylinositol phosphorylceramide A (C24) [Golgi] + 1-phosphatidyl-1D-myo-inositol (1-16:0, 2-18:1) [Golgi membrane] -> inositol phosphomannosylinositol phosphoceramide A (C24) [Golgi] + diglyceride (1-16:0, 2-18:1) [Golgi membrane] | several | 2.-.-.- | IPT1 | 18296751, 9368028
inositolphosphotransferase (PI (1-16:1, 2-18:1) MIPC-A (C24)) | mannosylinositol phosphorylceramide A (C24) [Golgi] + 1-phosphatidyl-1D-myo-inositol (1-16:1, 2-18:1) [Golgi membrane] -> inositol phosphomannosylinositol phosphoceramide A (C24) [Golgi] + diglyceride (1-16:1, 2-18:1) [Golgi membrane] | several | 2.-.-.- | IPT1 | 18296751, 9368028
inositolphosphotransferase (PI (1-18:0, 2-18:1) MIPC-A (C24)) | mannosylinositol phosphorylceramide A (C24) [Golgi] + 1-phosphatidyl-1D-myo-inositol (1-18:0, 2-18:1) [Golgi membrane] -> inositol phosphomannosylinositol phosphoceramide A (C24) [Golgi] + diglyceride (1-18:0, 2-18:1) [Golgi membrane] | several | 2.-.-.- | IPT1 | 18296751, 9368028
inositolphosphotransferase (PI (1-18:1, 2-18:1) MIPC-A (C24)) | mannosylinositol phosphorylceramide A (C24) [Golgi] + 1-phosphatidyl-1D-myo-inositol (1-18:1, 2-18:1) [Golgi membrane] -> inositol phosphomannosylinositol phosphoceramide A (C24) [Golgi] + diglyceride (1-18:1, 2-18:1) [Golgi membrane] | several | 2.-.-.- | IPT1 | 18296751, 9368028
MIPC synthase | GDP-alpha-D-mannose + inositol-P-ceramide A (C26) -> GDP + H+ + mannosylinositol phosphorylceramide A (C26) | Golgi | 2.-.-.-, 2.4.-.- | (CSG2 and CSH1) or (CSG2 and SUR1) | 12954640, 18296751
inositolphosphotransferase (PI (1-16:0, 2-16:1) MIPC-A (C26)) | mannosylinositol phosphorylceramide A (C26) [Golgi] + 1-phosphatidyl-1D-myo-inositol (1-16:0, 2-16:1) [Golgi membrane] -> inositol phosphomannosylinositol phosphoceramide A (C26) [Golgi] + diglyceride (1-16:0, 2-16:1) [Golgi membrane] | several | 2.-.-.- | IPT1 | 18296751, 9368028
inositolphosphotransferase (PI (1-16:1, 2-16:1) MIPC-A (C26)) | mannosylinositol phosphorylceramide A (C26) [Golgi] + 1-phosphatidyl-1D-myo-inositol (1-16:1, 2-16:1) [Golgi membrane] -> inositol phosphomannosylinositol phosphoceramide A (C26) [Golgi] + diglyceride (1-16:1, 2-16:1) [Golgi membrane] | several | 2.-.-.- | IPT1 | 18296751, 9368028
inositolphosphotransferase (PI (1-18:0, 2-16:1) MIPC-A (C26)) | mannosylinositol phosphorylceramide A (C26) [Golgi] + 1-phosphatidyl-1D-myo-inositol (1-18:0, 2-16:1) [Golgi membrane] -> inositol phosphomannosylinositol phosphoceramide A (C26) [Golgi] + diglyceride (1-18:0, 2-16:1) [Golgi membrane] | several | 2.-.-.- | IPT1 | 18296751, 9368028
inositolphosphotransferase (PI (1-18:1, 2-16:1) MIPC-A (C26)) | mannosylinositol phosphorylceramide A (C26) [Golgi] + 1-phosphatidyl-1D-myo-inositol (1-18:1, 2-16:1) [Golgi membrane] -> inositol phosphomannosylinositol phosphoceramide A (C26) [Golgi] + diglyceride (1-18:1, 2-16:1) [Golgi membrane] | several | 2.-.-.- | IPT1 | 18296751, 9368028
inositolphosphotransferase (PI (1-16:0, 2-18:1) MIPC-A (C26)) | mannosylinositol phosphorylceramide A (C26) [Golgi] + 1-phosphatidyl-1D-myo-inositol (1-16:0, 2-18:1) [Golgi membrane] -> inositol phosphomannosylinositol phosphoceramide A (C26) [Golgi] + diglyceride (1-16:0, 2-18:1) [Golgi membrane] | several | 2.-.-.- | IPT1 | 18296751, 9368028
inositolphosphotransferase (PI (1-16:1, 2-18:1) MIPC-A (C26)) | mannosylinositol phosphorylceramide A (C26) [Golgi] + 1-phosphatidyl-1D-myo-inositol (1-16:1, 2-18:1) [Golgi membrane] -> inositol phosphomannosylinositol phosphoceramide A (C26) [Golgi] + diglyceride (1-16:1, 2-18:1) [Golgi membrane] | several | 2.-.-.- | IPT1 | 18296751, 9368028
inositolphosphotransferase (PI (1-18:0, 2-18:1) MIPC-A (C26)) | mannosylinositol phosphorylceramide A (C26) [Golgi] + 1-phosphatidyl-1D-myo-inositol (1-18:0, 2-18:1) [Golgi membrane] -> inositol phosphomannosylinositol phosphoceramide A (C26) [Golgi] + diglyceride (1-18:0, 2-18:1) [Golgi membrane] | several | 2.-.-.- | IPT1 | 18296751, 9368028
inositolphosphotransferase (PI (1-18:1, 2-18:1) MIPC-A (C26)) | mannosylinositol phosphorylceramide A (C26) [Golgi] + 1-phosphatidyl-1D-myo-inositol (1-18:1, 2-18:1) [Golgi membrane] -> inositol phosphomannosylinositol phosphoceramide A (C26) [Golgi] + diglyceride (1-18:1, 2-18:1) [Golgi membrane] | several | 2.-.-.- | IPT1 | 18296751, 9368028
MIPC synthase | GDP-alpha-D-mannose + inositol-P-ceramide B' (C24) -> GDP + H+ + mannosylinositol phosphorylceramide B' (C24) | Golgi | 2.-.-.-, 2.4.-.- | (CSG2 and CSH1) or (CSG2 and SUR1) | 12954640, 18296751
inositolphosphotransferase (PI (1-16:0, 2-16:1) MIPC-B' (C24)) | mannosylinositol phosphorylceramide B' (C24) [Golgi] + 1-phosphatidyl-1D-myo-inositol (1-16:0, 2-16:1) [Golgi membrane] -> inositol phosphomannosylinositol phosphoceramide B' (C24) [Golgi] + diglyceride (1-16:0, 2-16:1) [Golgi membrane] | several | 2.-.-.- | IPT1 | 18296751, 9368028
inositolphosphotransferase (PI (1-16:1, 2-16:1) MIPC-B' (C24)) | mannosylinositol phosphorylceramide B' (C24) [Golgi] + 1-phosphatidyl-1D-myo-inositol (1-16:1, 2-16:1) [Golgi membrane] -> inositol phosphomannosylinositol phosphoceramide B' (C24) [Golgi] + diglyceride (1-16:1, 2-16:1) [Golgi membrane] | several | 2.-.-.- | IPT1 | 18296751, 9368028
inositolphosphotransferase (PI (1-18:0, 2-16:1) MIPC-B' (C24)) | mannosylinositol phosphorylceramide B' (C24) [Golgi] + 1-phosphatidyl-1D-myo-inositol (1-18:0, 2-16:1) [Golgi membrane] -> inositol phosphomannosylinositol phosphoceramide B' (C24) [Golgi] + diglyceride (1-18:0, 2-16:1) [Golgi membrane] | several | 2.-.-.- | IPT1 | 18296751, 9368028
inositolphosphotransferase (PI (1-18:1, 2-16:1) MIPC-B' (C24)) | mannosylinositol phosphorylceramide B' (C24) [Golgi] + 1-phosphatidyl-1D-myo-inositol (1-18:1, 2-16:1) [Golgi membrane] -> inositol phosphomannosylinositol phosphoceramide B' (C24) [Golgi] + diglyceride (1-18:1, 2-16:1) [Golgi membrane] | several | 2.-.-.- | IPT1 | 18296751, 9368028
inositolphosphotransferase (PI (1-16:0, 2-18:1) MIPC-B' (C24)) | mannosylinositol phosphorylceramide B' (C24) [Golgi] + 1-phosphatidyl-1D-myo-inositol (1-16:0, 2-18:1) [Golgi membrane] -> inositol phosphomannosylinositol phosphoceramide B' (C24) [Golgi] + diglyceride (1-16:0, 2-18:1) [Golgi membrane] | several | 2.-.-.- | IPT1 | 18296751, 9368028
inositolphosphotransferase (PI (1-16:1, 2-18:1) MIPC-B' (C24)) | mannosylinositol phosphorylceramide B' (C24) [Golgi] + 1-phosphatidyl-1D-myo-inositol (1-16:1, 2-18:1) [Golgi membrane] -> inositol phosphomannosylinositol phosphoceramide B' (C24) [Golgi] + diglyceride (1-16:1, 2-18:1) [Golgi membrane] | several | 2.-.-.- | IPT1 | 18296751, 9368028
inositolphosphotransferase (PI (1-18:0, 2-18:1) MIPC-B' (C24)) | mannosylinositol phosphorylceramide B' (C24) [Golgi] + 1-phosphatidyl-1D-myo-inositol (1-18:0, 2-18:1) [Golgi membrane] -> inositol phosphomannosylinositol phosphoceramide B' (C24) [Golgi] + diglyceride (1-18:0, 2-18:1) [Golgi membrane] | several | 2.-.-.- | IPT1 | 18296751, 9368028
inositolphosphotransferase (PI (1-18:1, 2-18:1) MIPC-B' (C24)) | mannosylinositol phosphorylceramide B' (C24) [Golgi] + 1-phosphatidyl-1D-myo-inositol (1-18:1, 2-18:1) [Golgi membrane] -> inositol phosphomannosylinositol phosphoceramide B' (C24) [Golgi] + diglyceride (1-18:1, 2-18:1) [Golgi membrane] | several | 2.-.-.- | IPT1 | 18296751, 9368028
MIPC synthase | GDP-alpha-D-mannose + inositol-P-ceramide B' (C26) -> GDP + H+ + mannosylinositol phosphorylceramide B' (C26) | Golgi | 2.-.-.-, 2.4.-.- | (CSG2 and CSH1) or (CSG2 and SUR1) | 12954640, 18296751
inositolphosphotransferase (PI (1-16:0, 2-16:1) MIPC-B' (C26)) | mannosylinositol phosphorylceramide B' (C26) [Golgi] + 1-phosphatidyl-1D-myo-inositol (1-16:0, 2-16:1) [Golgi membrane] -> inositol phosphomannosylinositol phosphoceramide B' (C26) [Golgi] + diglyceride (1-16:0, 2-16:1) [Golgi membrane] | several | 2.-.-.- | IPT1 | 18296751, 9368028
inositolphosphotransferase (PI (1-16:1, 2-16:1) MIPC-B' (C26)) | mannosylinositol phosphorylceramide B' (C26) [Golgi] + 1-phosphatidyl-1D-myo-inositol (1-16:1, 2-16:1) [Golgi membrane] -> inositol phosphomannosylinositol phosphoceramide B' (C26) [Golgi] + diglyceride (1-16:1, 2-16:1) [Golgi membrane] | several | 2.-.-.- | IPT1 | 18296751, 9368028
inositolphosphotransferase (PI (1-18:0, 2-16:1) MIPC-B' (C26)) | mannosylinositol phosphorylceramide B' (C26) [Golgi] + 1-phosphatidyl-1D-myo-inositol (1-18:0, 2-16:1) [Golgi membrane] -> inositol phosphomannosylinositol phosphoceramide B' (C26) [Golgi] + diglyceride (1-18:0, 2-16:1) [Golgi membrane] | several | 2.-.-.- | IPT1 | 18296751, 9368028
inositolphosphotransferase (PI (1-18:1, 2-16:1) MIPC-B' (C26)) | mannosylinositol phosphorylceramide B' (C26) [Golgi] + 1-phosphatidyl-1D-myo-inositol (1-18:1, 2-16:1) [Golgi membrane] -> inositol phosphomannosylinositol phosphoceramide B' (C26) [Golgi] + diglyceride (1-18:1, 2-16:1) [Golgi membrane] | several | 2.-.-.- | IPT1 | 18296751, 9368028
inositolphosphotransferase (PI (1-16:0, 2-18:1) MIPC-B' (C26)) | mannosylinositol phosphorylceramide B' (C26) [Golgi] + 1-phosphatidyl-1D-myo-inositol (1-16:0, 2-18:1) [Golgi membrane] -> inositol phosphomannosylinositol phosphoceramide B' (C26) [Golgi] + diglyceride (1-16:0, 2-18:1) [Golgi membrane] | several | 2.-.-.- | IPT1 | 18296751, 9368028
inositolphosphotransferase (PI (1-16:1, 2-18:1) MIPC-B' (C26)) | mannosylinositol phosphorylceramide B' (C26) [Golgi] + 1-phosphatidyl-1D-myo-inositol (1-16:1, 2-18:1) [Golgi membrane] -> inositol phosphomannosylinositol phosphoceramide B' (C26) [Golgi] + diglyceride (1-16:1, 2-18:1) [Golgi membrane] | several | 2.-.-.- | IPT1 | 18296751, 9368028
inositolphosphotransferase (PI (1-18:0, 2-18:1) MIPC-B' (C26)) | mannosylinositol phosphorylceramide B' (C26) [Golgi] + 1-phosphatidyl-1D-myo-inositol (1-18:0, 2-18:1) [Golgi membrane] -> inositol phosphomannosylinositol phosphoceramide B' (C26) [Golgi] + diglyceride (1-18:0, 2-18:1) [Golgi membrane] | several | 2.-.-.- | IPT1 | 18296751, 9368028
inositolphosphotransferase (PI (1-18:1, 2-18:1) MIPC-B' (C26)) | mannosylinositol phosphorylceramide B' (C26) [Golgi] + 1-phosphatidyl-1D-myo-inositol (1-18:1, 2-18:1) [Golgi membrane] -> inositol phosphomannosylinositol phosphoceramide B' (C26) [Golgi] + diglyceride (1-18:1, 2-18:1) [Golgi membrane] | several | 2.-.-.- | IPT1 | 18296751, 9368028
MIPC synthase | GDP-alpha-D-mannose + inositol-P-ceramide B (C24) -> GDP + H+ + mannosylinositol phosphorylceramide B (C24) | Golgi | 2.-.-.-, 2.4.-.- | (CSG2 and CSH1) or (CSG2 and SUR1) | 12954640, 18296751
inositolphosphotransferase (PI (1-16:0, 2-16:1) MIPC-B (C24)) | mannosylinositol phosphorylceramide B (C24) [Golgi] + 1-phosphatidyl-1D-myo-inositol (1-16:0, 2-16:1) [Golgi membrane] -> inositol phosphomannosylinositol phosphoceramide B (C24) [Golgi] + diglyceride (1-16:0, 2-16:1) [Golgi membrane] | several | 2.-.-.- | IPT1 | 18296751, 9368028
inositolphosphotransferase (PI (1-16:1, 2-16:1) MIPC-B (C24)) | mannosylinositol phosphorylceramide B (C24) [Golgi] + 1-phosphatidyl-1D-myo-inositol (1-16:1, 2-16:1) [Golgi membrane] -> inositol phosphomannosylinositol phosphoceramide B (C24) [Golgi] + diglyceride (1-16:1, 2-16:1) [Golgi membrane] | several | 2.-.-.- | IPT1 | 18296751, 9368028
inositolphosphotransferase (PI (1-18:0, 2-16:1) MIPC-B (C24)) | mannosylinositol phosphorylceramide B (C24) [Golgi] + 1-phosphatidyl-1D-myo-inositol (1-18:0, 2-16:1) [Golgi membrane] -> inositol phosphomannosylinositol phosphoceramide B (C24) [Golgi] + diglyceride (1-18:0, 2-16:1) [Golgi membrane] | several | 2.-.-.- | IPT1 | 18296751, 9368028
inositolphosphotransferase (PI (1-18:1, 2-16:1) MIPC-B (C24)) | mannosylinositol phosphorylceramide B (C24) [Golgi] + 1-phosphatidyl-1D-myo-inositol (1-18:1, 2-16:1) [Golgi membrane] -> inositol phosphomannosylinositol phosphoceramide B (C24) [Golgi] + diglyceride (1-18:1, 2-16:1) [Golgi membrane] | several | 2.-.-.- | IPT1 | 18296751, 9368028
inositolphosphotransferase (PI (1-16:0, 2-18:1) MIPC-B (C24)) | mannosylinositol phosphorylceramide B (C24) [Golgi] + 1-phosphatidyl-1D-myo-inositol (1-16:0, 2-18:1) [Golgi membrane] -> inositol phosphomannosylinositol phosphoceramide B (C24) [Golgi] + diglyceride (1-16:0, 2-18:1) [Golgi membrane] | several | 2.-.-.- | IPT1 | 18296751, 9368028
inositolphosphotransferase (PI (1-16:1, 2-18:1) MIPC-B (C24)) | mannosylinositol phosphorylceramide B (C24) [Golgi] + 1-phosphatidyl-1D-myo-inositol (1-16:1, 2-18:1) [Golgi membrane] -> inositol phosphomannosylinositol phosphoceramide B (C24) [Golgi] + diglyceride (1-16:1, 2-18:1) [Golgi membrane] | several | 2.-.-.- | IPT1 | 18296751, 9368028
inositolphosphotransferase (PI (1-18:0, 2-18:1) MIPC-B (C24)) | mannosylinositol phosphorylceramide B (C24) [Golgi] + 1-phosphatidyl-1D-myo-inositol (1-18:0, 2-18:1) [Golgi membrane] -> inositol phosphomannosylinositol phosphoceramide B (C24) [Golgi] + diglyceride (1-18:0, 2-18:1) [Golgi membrane] | several | 2.-.-.- | IPT1 | 18296751, 9368028
inositolphosphotransferase (PI (1-18:1, 2-18:1) MIPC-B (C24)) | mannosylinositol phosphorylceramide B (C24) [Golgi] + 1-phosphatidyl-1D-myo-inositol (1-18:1, 2-18:1) [Golgi membrane] -> inositol phosphomannosylinositol phosphoceramide B (C24) [Golgi] + diglyceride (1-18:1, 2-18:1) [Golgi membrane] | several | 2.-.-.- | IPT1 | 18296751, 9368028
MIPC synthase | GDP-alpha-D-mannose + inositol-P-ceramide B (C26) -> GDP + H+ + mannosylinositol phosphorylceramide B (C26) | Golgi | 2.-.-.-, 2.4.-.- | (CSG2 and CSH1) or (CSG2 and SUR1) | 12954640, 18296751
inositolphosphotransferase (PI (1-16:0, 2-16:1) MIPC-B (C26)) | mannosylinositol phosphorylceramide B (C26) [Golgi] + 1-phosphatidyl-1D-myo-inositol (1-16:0, 2-16:1) [Golgi membrane] -> inositol phosphomannosylinositol phosphoceramide B (C26) [Golgi] + diglyceride (1-16:0, 2-16:1) [Golgi membrane] | several | 2.-.-.- | IPT1 | 18296751, 9368028
inositolphosphotransferase (PI (1-16:1, 2-16:1) MIPC-B (C26)) | mannosylinositol phosphorylceramide B (C26) [Golgi] + 1-phosphatidyl-1D-myo-inositol (1-16:1, 2-16:1) [Golgi membrane] -> inositol phosphomannosylinositol phosphoceramide B (C26) [Golgi] + diglyceride (1-16:1, 2-16:1) [Golgi membrane] | several | 2.-.-.- | IPT1 | 18296751, 9368028
inositolphosphotransferase (PI (1-18:0, 2-16:1) MIPC-B (C26)) | mannosylinositol phosphorylceramide B (C26) [Golgi] + 1-phosphatidyl-1D-myo-inositol (1-18:0, 2-16:1) [Golgi membrane] -> inositol phosphomannosylinositol phosphoceramide B (C26) [Golgi] + diglyceride (1-18:0, 2-16:1) [Golgi membrane] | several | 2.-.-.- | IPT1 | 18296751, 9368028
inositolphosphotransferase (PI (1-18:1, 2-16:1) MIPC-B (C26)) | mannosylinositol phosphorylceramide B (C26) [Golgi] + 1-phosphatidyl-1D-myo-inositol (1-18:1, 2-16:1) [Golgi membrane] -> inositol phosphomannosylinositol phosphoceramide B (C26) [Golgi] + diglyceride (1-18:1, 2-16:1) [Golgi membrane] | several | 2.-.-.- | IPT1 | 18296751, 9368028
inositolphosphotransferase (PI (1-16:0, 2-18:1) MIPC-B (C26)) | mannosylinositol phosphorylceramide B (C26) [Golgi] + 1-phosphatidyl-1D-myo-inositol (1-16:0, 2-18:1) [Golgi membrane] -> inositol phosphomannosylinositol phosphoceramide B (C26) [Golgi] + diglyceride (1-16:0, 2-18:1) [Golgi membrane] | several | 2.-.-.- | IPT1 | 18296751, 9368028
inositolphosphotransferase (PI (1-16:1, 2-18:1) MIPC-B (C26)) | mannosylinositol phosphorylceramide B (C26) [Golgi] + 1-phosphatidyl-1D-myo-inositol (1-16:1, 2-18:1) [Golgi membrane] -> inositol phosphomannosylinositol phosphoceramide B (C26) [Golgi] + diglyceride (1-16:1, 2-18:1) [Golgi membrane] | several | 2.-.-.- | IPT1 | 18296751, 9368028
inositolphosphotransferase (PI (1-18:0, 2-18:1) MIPC-B (C26)) | mannosylinositol phosphorylceramide B (C26) [Golgi] + 1-phosphatidyl-1D-myo-inositol (1-18:0, 2-18:1) [Golgi membrane] -> inositol phosphomannosylinositol phosphoceramide B (C26) [Golgi] + diglyceride (1-18:0, 2-18:1) [Golgi membrane] | several | 2.-.-.- | IPT1 | 18296751, 9368028
inositolphosphotransferase (PI (1-18:1, 2-18:1) MIPC-B (C26)) | mannosylinositol phosphorylceramide B (C26) [Golgi] + 1-phosphatidyl-1D-myo-inositol (1-18:1, 2-18:1) [Golgi membrane] -> inositol phosphomannosylinositol phosphoceramide B (C26) [Golgi] + diglyceride (1-18:1, 2-18:1) [Golgi membrane] | several | 2.-.-.- | IPT1 | 18296751, 9368028
MIPC synthase | GDP-alpha-D-mannose + inositol-P-ceramide C (C24) -> GDP + H+ + mannosylinositol phosphorylceramide C (C24) | Golgi | 2.-.-.-, 2.4.-.- | (CSG2 and CSH1) or (CSG2 and SUR1) | 12954640, 18296751
inositolphosphotransferase (PI (1-16:0, 2-16:1) MIPC-C (C24)) | mannosylinositol phosphorylceramide C (C24) [Golgi] + 1-phosphatidyl-1D-myo-inositol (1-16:0, 2-16:1) [Golgi membrane] -> inositol phosphomannosylinositol phosphoceramide C (C24) [Golgi] + diglyceride (1-16:0, 2-16:1) [Golgi membrane] | several | 2.-.-.- | IPT1 | 18296751, 9368028
inositolphosphotransferase (PI (1-16:1, 2-16:1) MIPC-C (C24)) | mannosylinositol phosphorylceramide C (C24) [Golgi] + 1-phosphatidyl-1D-myo-inositol (1-16:1, 2-16:1) [Golgi membrane] -> inositol phosphomannosylinositol phosphoceramide C (C24) [Golgi] + diglyceride (1-16:1, 2-16:1) [Golgi membrane] | several | 2.-.-.- | IPT1 | 18296751, 9368028
inositolphosphotransferase (PI (1-18:0, 2-16:1) MIPC-C (C24)) | mannosylinositol phosphorylceramide C (C24) [Golgi] + 1-phosphatidyl-1D-myo-inositol (1-18:0, 2-16:1) [Golgi membrane] -> inositol phosphomannosylinositol phosphoceramide C (C24) [Golgi] + diglyceride (1-18:0, 2-16:1) [Golgi membrane] | several | 2.-.-.- | IPT1 | 18296751, 9368028
inositolphosphotransferase (PI (1-18:1, 2-16:1) MIPC-C (C24)) | mannosylinositol phosphorylceramide C (C24) [Golgi] + 1-phosphatidyl-1D-myo-inositol (1-18:1, 2-16:1) [Golgi membrane] -> inositol phosphomannosylinositol phosphoceramide C (C24) [Golgi] + diglyceride (1-18:1, 2-16:1) [Golgi membrane] | several | 2.-.-.- | IPT1 | 18296751, 9368028
inositolphosphotransferase (PI (1-16:0, 2-18:1) MIPC-C (C24)) | mannosylinositol phosphorylceramide C (C24) [Golgi] + 1-phosphatidyl-1D-myo-inositol (1-16:0, 2-18:1) [Golgi membrane] -> inositol phosphomannosylinositol phosphoceramide C (C24) [Golgi] + diglyceride (1-16:0, 2-18:1) [Golgi membrane] | several | 2.-.-.- | IPT1 | 18296751, 9368028
inositolphosphotransferase (PI (1-16:1, 2-18:1) MIPC-C (C24)) | mannosylinositol phosphorylceramide C (C24) [Golgi] + 1-phosphatidyl-1D-myo-inositol (1-16:1, 2-18:1) [Golgi membrane] -> inositol phosphomannosylinositol phosphoceramide C (C24) [Golgi] + diglyceride (1-16:1, 2-18:1) [Golgi membrane] | several | 2.-.-.- | IPT1 | 18296751, 9368028
inositolphosphotransferase (PI (1-18:0, 2-18:1) MIPC-C (C24)) | mannosylinositol phosphorylceramide C (C24) [Golgi] + 1-phosphatidyl-1D-myo-inositol (1-18:0, 2-18:1) [Golgi membrane] -> inositol phosphomannosylinositol phosphoceramide C (C24) [Golgi] + diglyceride (1-18:0, 2-18:1) [Golgi membrane] | several | 2.-.-.- | IPT1 | 18296751, 9368028
inositolphosphotransferase (PI (1-18:1, 2-18:1) MIPC-C (C24)) | mannosylinositol phosphorylceramide C (C24) [Golgi] + 1-phosphatidyl-1D-myo-inositol (1-18:1, 2-18:1) [Golgi membrane] -> inositol phosphomannosylinositol phosphoceramide C (C24) [Golgi] + diglyceride (1-18:1, 2-18:1) [Golgi membrane] | several | 2.-.-.- | IPT1 | 18296751, 9368028
MIPC synthase | GDP-alpha-D-mannose + inositol-P-ceramide C (C26) -> GDP + H+ + mannosylinositol phosphorylceramide C (C26) | Golgi | 2.-.-.-, 2.4.-.- | (CSG2 and CSH1) or (CSG2 and SUR1) | 12954640, 18296751
inositolphosphotransferase (PI (1-16:0, 2-16:1) MIPC-C (C26)) | mannosylinositol phosphorylceramide C (C26) [Golgi] + 1-phosphatidyl-1D-myo-inositol (1-16:0, 2-16:1) [Golgi membrane] -> inositol phosphomannosylinositol phosphoceramide C (C26) [Golgi] + diglyceride (1-16:0, 2-16:1) [Golgi membrane] | several | 2.-.-.- | IPT1 | 18296751, 9368028
inositolphosphotransferase (PI (1-16:1, 2-16:1) MIPC-C (C26)) | mannosylinositol phosphorylceramide C (C26) [Golgi] + 1-phosphatidyl-1D-myo-inositol (1-16:1, 2-16:1) [Golgi membrane] -> inositol phosphomannosylinositol phosphoceramide C (C26) [Golgi] + diglyceride (1-16:1, 2-16:1) [Golgi membrane] | several | 2.-.-.- | IPT1 | 18296751, 9368028
inositolphosphotransferase (PI (1-18:0, 2-16:1) MIPC-C (C26)) | mannosylinositol phosphorylceramide C (C26) [Golgi] + 1-phosphatidyl-1D-myo-inositol (1-18:0, 2-16:1) [Golgi membrane] -> inositol phosphomannosylinositol phosphoceramide C (C26) [Golgi] + diglyceride (1-18:0, 2-16:1) [Golgi membrane] | several | 2.-.-.- | IPT1 | 18296751, 9368028
inositolphosphotransferase (PI (1-18:1, 2-16:1) MIPC-C (C26)) | mannosylinositol phosphorylceramide C (C26) [Golgi] + 1-phosphatidyl-1D-myo-inositol (1-18:1, 2-16:1) [Golgi membrane] -> inositol phosphomannosylinositol phosphoceramide C (C26) [Golgi] + diglyceride (1-18:1, 2-16:1) [Golgi membrane] | several | 2.-.-.- | IPT1 | 18296751, 9368028
inositolphosphotransferase (PI (1-16:0, 2-18:1) MIPC-C (C26)) | mannosylinositol phosphorylceramide C (C26) [Golgi] + 1-phosphatidyl-1D-myo-inositol (1-16:0, 2-18:1) [Golgi membrane] -> inositol phosphomannosylinositol phosphoceramide C (C26) [Golgi] + diglyceride (1-16:0, 2-18:1) [Golgi membrane] | several | 2.-.-.- | IPT1 | 18296751, 9368028
inositolphosphotransferase (PI (1-16:1, 2-18:1) MIPC-C (C26)) | mannosylinositol phosphorylceramide C (C26) [Golgi] + 1-phosphatidyl-1D-myo-inositol (1-16:1, 2-18:1) [Golgi membrane] -> inositol phosphomannosylinositol phosphoceramide C (C26) [Golgi] + diglyceride (1-16:1, 2-18:1) [Golgi membrane] | several | 2.-.-.- | IPT1 | 18296751, 9368028
inositolphosphotransferase (PI (1-18:0, 2-18:1) MIPC-C (C26)) | mannosylinositol phosphorylceramide C (C26) [Golgi] + 1-phosphatidyl-1D-myo-inositol (1-18:0, 2-18:1) [Golgi membrane] -> inositol phosphomannosylinositol phosphoceramide C (C26) [Golgi] + diglyceride (1-18:0, 2-18:1) [Golgi membrane] | several | 2.-.-.- | IPT1 | 18296751, 9368028
inositolphosphotransferase (PI (1-18:1, 2-18:1) MIPC-C (C26)) | mannosylinositol phosphorylceramide C (C26) [Golgi] + 1-phosphatidyl-1D-myo-inositol (1-18:1, 2-18:1) [Golgi membrane] -> inositol phosphomannosylinositol phosphoceramide C (C26) [Golgi] + diglyceride (1-18:1, 2-18:1) [Golgi membrane] | several | 2.-.-.- | IPT1 | 18296751, 9368028
MIPC synthase | GDP-alpha-D-mannose + inositol-P-ceramide D (C24) -> GDP + H+ + mannosylinositol phosphorylceramide D (C24) | Golgi | 2.-.-.-, 2.4.-.- | (CSG2 and CSH1) or (CSG2 and SUR1) | 12954640, 18296751
inositolphosphotransferase (PI (1-16:0, 2-16:1) MIPC-D (C24)) | mannosylinositol phosphorylceramide D (C24) [Golgi] + 1-phosphatidyl-1D-myo-inositol (1-16:0, 2-16:1) [Golgi membrane] -> inositol phosphomannosylinositol phosphoceramide D (C24) [Golgi] + diglyceride (1-16:0, 2-16:1) [Golgi membrane] | several | 2.-.-.- | IPT1 | 18296751, 9368028
inositolphosphotransferase (PI (1-16:1, 2-16:1) MIPC-D (C24)) | mannosylinositol phosphorylceramide D (C24) [Golgi] + 1-phosphatidyl-1D-myo-inositol (1-16:1, 2-16:1) [Golgi membrane] -> inositol phosphomannosylinositol phosphoceramide D (C24) [Golgi] + diglyceride (1-16:1, 2-16:1) [Golgi membrane] | several | 2.-.-.- | IPT1 | 18296751, 9368028
inositolphosphotransferase (PI (1-18:0, 2-16:1) MIPC-D (C24)) | mannosylinositol phosphorylceramide D (C24) [Golgi] + 1-phosphatidyl-1D-myo-inositol (1-18:0, 2-16:1) [Golgi membrane] -> inositol phosphomannosylinositol phosphoceramide D (C24) [Golgi] + diglyceride (1-18:0, 2-16:1) [Golgi membrane] | several | 2.-.-.- | IPT1 | 18296751, 9368028
inositolphosphotransferase (PI (1-18:1, 2-16:1) MIPC-D (C24)) | mannosylinositol phosphorylceramide D (C24) [Golgi] + 1-phosphatidyl-1D-myo-inositol (1-18:1, 2-16:1) [Golgi membrane] -> inositol phosphomannosylinositol phosphoceramide D (C24) [Golgi] + diglyceride (1-18:1, 2-16:1) [Golgi membrane] | several | 2.-.-.- | IPT1 | 18296751, 9368028
inositolphosphotransferase (PI (1-16:0, 2-18:1) MIPC-D (C24)) | mannosylinositol phosphorylceramide D (C24) [Golgi] + 1-phosphatidyl-1D-myo-inositol (1-16:0, 2-18:1) [Golgi membrane] -> inositol phosphomannosylinositol phosphoceramide D (C24) [Golgi] + diglyceride (1-16:0, 2-18:1) [Golgi membrane] | several | 2.-.-.- | IPT1 | 18296751, 9368028
inositolphosphotransferase (PI (1-16:1, 2-18:1) MIPC-D (C24)) | mannosylinositol phosphorylceramide D (C24) [Golgi] + 1-phosphatidyl-1D-myo-inositol (1-16:1, 2-18:1) [Golgi membrane] -> inositol phosphomannosylinositol phosphoceramide D (C24) [Golgi] + diglyceride (1-16:1, 2-18:1) [Golgi membrane] | several | 2.-.-.- | IPT1 | 18296751, 9368028
inositolphosphotransferase (PI (1-18:0, 2-18:1) MIPC-D (C24)) | mannosylinositol phosphorylceramide D (C24) [Golgi] + 1-phosphatidyl-1D-myo-inositol (1-18:0, 2-18:1) [Golgi membrane] -> inositol phosphomannosylinositol phosphoceramide D (C24) [Golgi] + diglyceride (1-18:0, 2-18:1) [Golgi membrane] | several | 2.-.-.- | IPT1 | 18296751, 9368028
inositolphosphotransferase (PI (1-18:1, 2-18:1) MIPC-D (C24)) | mannosylinositol phosphorylceramide D (C24) [Golgi] + 1-phosphatidyl-1D-myo-inositol (1-18:1, 2-18:1) [Golgi membrane] -> inositol phosphomannosylinositol phosphoceramide D (C24) [Golgi] + diglyceride (1-18:1, 2-18:1) [Golgi membrane] | several | 2.-.-.- | IPT1 | 18296751, 9368028
MIPC synthase | GDP-alpha-D-mannose + inositol-P-ceramide D (C26) -> GDP + H+ + mannosylinositol phosphorylceramide D (C26) | Golgi | 2.-.-.-, 2.4.-.- | (CSG2 and CSH1) or (CSG2 and SUR1) | 12954640, 18296751
inositolphosphotransferase (PI (1-16:0, 2-16:1) MIPC-D (C26)) | mannosylinositol phosphorylceramide D (C26) [Golgi] + 1-phosphatidyl-1D-myo-inositol (1-16:0, 2-16:1) [Golgi membrane] -> inositol phosphomannosylinositol phosphoceramide D (C26) [Golgi] + diglyceride (1-16:0, 2-16:1) [Golgi membrane] | several | 2.-.-.- | IPT1 | 18296751, 9368028
inositolphosphotransferase (PI (1-16:1, 2-16:1) MIPC-D (C26)) | mannosylinositol phosphorylceramide D (C26) [Golgi] + 1-phosphatidyl-1D-myo-inositol (1-16:1, 2-16:1) [Golgi membrane] -> inositol phosphomannosylinositol phosphoceramide D (C26) [Golgi] + diglyceride (1-16:1, 2-16:1) [Golgi membrane] | several | 2.-.-.- | IPT1 | 18296751, 9368028
inositolphosphotransferase (PI (1-18:0, 2-16:1) MIPC-D (C26)) | mannosylinositol phosphorylceramide D (C26) [Golgi] + 1-phosphatidyl-1D-myo-inositol (1-18:0, 2-16:1) [Golgi membrane] -> inositol phosphomannosylinositol phosphoceramide D (C26) [Golgi] + diglyceride (1-18:0, 2-16:1) [Golgi membrane] | several | 2.-.-.- | IPT1 | 18296751, 9368028
inositolphosphotransferase (PI (1-18:1, 2-16:1) MIPC-D (C26)) | mannosylinositol phosphorylceramide D (C26) [Golgi] + 1-phosphatidyl-1D-myo-inositol (1-18:1, 2-16:1) [Golgi membrane] -> inositol phosphomannosylinositol phosphoceramide D (C26) [Golgi] + diglyceride (1-18:1, 2-16:1) [Golgi membrane] | several | 2.-.-.- | IPT1 | 18296751, 9368028
inositolphosphotransferase (PI (1-16:0, 2-18:1) MIPC-D (C26)) | mannosylinositol phosphorylceramide D (C26) [Golgi] + 1-phosphatidyl-1D-myo-inositol (1-16:0, 2-18:1) [Golgi membrane] -> inositol phosphomannosylinositol phosphoceramide D (C26) [Golgi] + diglyceride (1-16:0, 2-18:1) [Golgi membrane] | several | 2.-.-.- | IPT1 | 18296751, 9368028
inositolphosphotransferase (PI (1-16:1, 2-18:1) MIPC-D (C26)) | mannosylinositol phosphorylceramide D (C26) [Golgi] + 1-phosphatidyl-1D-myo-inositol (1-16:1, 2-18:1) [Golgi membrane] -> inositol phosphomannosylinositol phosphoceramide D (C26) [Golgi] + diglyceride (1-16:1, 2-18:1) [Golgi membrane] | several | 2.-.-.- | IPT1 | 18296751, 9368028
inositolphosphotransferase (PI (1-18:0, 2-18:1) MIPC-D (C26)) | mannosylinositol phosphorylceramide D (C26) [Golgi] + 1-phosphatidyl-1D-myo-inositol (1-18:0, 2-18:1) [Golgi membrane] -> inositol phosphomannosylinositol phosphoceramide D (C26) [Golgi] + diglyceride (1-18:0, 2-18:1) [Golgi membrane] | several | 2.-.-.- | IPT1 | 18296751, 9368028
inositolphosphotransferase (PI (1-18:1, 2-18:1) MIPC-D (C26)) | mannosylinositol phosphorylceramide D (C26) [Golgi] + 1-phosphatidyl-1D-myo-inositol (1-18:1, 2-18:1) [Golgi membrane] -> inositol phosphomannosylinositol phosphoceramide D (C26) [Golgi] + diglyceride (1-18:1, 2-18:1) [Golgi membrane] | several | 2.-.-.- | IPT1 | 18296751, 9368028

Subsystem: Sphingoglycolipid metabolism